Lactobacillus curvatus JCM 1096 = DSM 20019 (Tjmoutinho/Lactobacillus): Nicotinate and nicotinamide metabolism
Organism: Latilactobacillus curvatus JCM 1096 = DSM 20019
8 reactions and 7 genes.
The model file names no subsystems; reactions are grouped by the subsystem or pathway that their identifiers have in BiGG, VMH, KEGG or MetaCyc, so a group may be only a fragment of its pathway.

1. Nicotinamide amidohydrolase, EC 3.5.1.19, 3.5.1.4
   H2O + Nicotinamide → NH3 + Niacin  (cytosol)
   Genes: 1293592_._5_._peg_._990

2. Nicotinate D-ribonucleotide:diphosphate phosphoribosyltransferase, EC 2.4.2.11
   PPi + Nicotinate ribonucleotide ⇌ PRPP + Niacin  (cytosol)
   Genes: 1293592_._5_._peg_._1152

3. Nicotinate-nucleotide:pyrophosphate phosphoribosyltransferase (carboxylating), EC 2.4.2.19
   H+ + PRPP + Quinolinate → CO2 + PPi + Nicotinate ribonucleotide  (cytosol)
   Genes: 1293592_._5_._peg_._126

4. ATP:nicotinamide-nucleotide adenylyltransferase, EC 2.7.7.1, 2.7.7.18
   ATP + Nicotinate ribonucleotide ⇌ PPi + Deamido-NAD  (cytosol)
   Genes: 1293592_._5_._peg_._174 or 1293592_._5_._peg_._174

5. deamido-NAD+:ammonia ligase (AMP-forming), EC 6.3.1.5, 6.3.5.1
   ATP + NH3 + Deamido-NAD → NAD + PPi + AMP + 2 H+  (cytosol)
   Genes: 1293592_._5_._peg_._1153

6. ATP:N-ribosylnicotinamide 5'-phosphotransferase, EC 2.7.1.22
   ATP + N-Ribosylnicotinamide ⇌ ADP + H+ + Nicotinamide ribonucleotide  (cytosol)
   Genes: 1293592_._5_._peg_._1693

7. ATP:nicotinamide-nucleotide adenylyltransferase, EC 2.7.7.1, 2.7.7.18
   ATP + Nicotinamide ribonucleotide ⇌ NAD + PPi  (cytosol)
   Genes: 1293592_._5_._peg_._174

8. ATP:NAD+ 2'-phosphotransferase, EC 2.7.1.23
   ATP + NAD ⇌ NADP + ADP + H+  (cytosol)
   Genes: 1293592_._5_._peg_._1494